Cell wall biosynthesis in Bacteroides vulgatus ERR2230150
Subsystem of AGORA2 Bacteroides vulgatus ERR2230150, a genome-scale metabolic model of Bacteroides vulgatus ERR2230150, version 2.01. It holds 39 reactions and 18 genes.

1. glucosamine-1-phosphate N-acetyltransferase (G1PACT), EC 2.3.1.157
   Acetyl-CoA + D-Glucosamine 1-phosphate => N-Acetyl-D-glucosamine 1-phosphate + CoA + H+  (cytosol)

2. glutamine synthetase (uaaAgld) (GLNSP1), EC 6.3.1.2
   ATP + Ammonium + Undecaprenyl-diphospho-N-acetylmuramoyl-(N-acetylglucosamine)-L-alanyl-D-glutamyl-L-lysyl-D-alanyl-D-alanine => ADP + H+ + phosphate + Undecaprenyl-diphospho-N-acetylmuramoyl-(N-acetylglucosamine)-L-alanyl-D-glutaminyl-L-lysyl-D-alanyl-D-alanine  (cytosol)
   Genes: ERR2230150.contigs.RAST.CDS.2752

3. phosphoglucosamine mutase (PGAMT), EC 5.4.2.10
   D-Glucosamine 1-phosphate <=> D-Glucosamine 6-phosphate  (cytosol)
   Genes: ERR2230150.contigs.RAST.CDS.2095

4. Polyglycerol-phosphate alpha-glucosyltransferase (PGPGT)
   Prenol-45n teichoic acid + 45 UDPglucose <=> 45 H+ + Prenol-45n teichoic acid-glucose substituted + 45 UDP  (cytosol)
   Genes: ERR2230150.contigs.RAST.CDS.921

5. DTDP-4-Dehydrorhamnose 3, 5-Epimerase (TDPDRE), EC 5.1.3.13
   dTDP-4-dehydro-6-deoxy-alpha-D-glucose(2-) => dTDP-4-dehydro-6-deoxy-L-mannose(2-)  (cytosol)
   Genes: ERR2230150.contigs.RAST.CDS.942 or ERR2230150.contigs.RAST.CDS.3605 or ERR2230150.contigs.RAST.CDS.4205

6. Myristoyl-lipoteichoic acid synthesis n=24 linked glucose substituted (TECA2S140)
   Myristoyllipoteichoic acid (n=24), linked, unsubstituted + 24 UDPglucose <=> 24 H+ + Myristoyllipoteichoic acid (n=24), linked, glucose substituted + 24 UDP  (cytosol)
   Genes: ERR2230150.contigs.RAST.CDS.921

7. Palmitoyl-lipoteichoic acid synthesis n=24 linked glucose substituted (TECA2S160)
   Palmitoyllipoteichoic acid (n=24), linked, unsubstituted + 24 UDPglucose <=> 24 H+ + Palmitoyllipoteichoic acid (n=24), linked, glucose substituted + 24 UDP  (cytosol)
   Genes: ERR2230150.contigs.RAST.CDS.921

8. Stearoyl-lipoteichoic acsd synthesis n=24 linked glucose substituted (TECA2S180)
   Stearoyllipoteichoic acid (n=24), linked, unsubstituted + 24 UDPglucose <=> 24 H+ + Stearoyllipoteichoic acid (n=24), linked, glucose substituted + 24 UDP  (cytosol)
   Genes: ERR2230150.contigs.RAST.CDS.921

9. Anteisopentadecanoyl-lipoteichoic acid synthesis n=24 linked glucose substituted (TECA2SAI15)
   Anteisopentadecanoyllipoteichoic acid (n=24), linked, unsubstituted + 24 UDPglucose <=> Anteisopentadecanoyllipoteichoic acid (n=24), linked, glucose substituted + 24 H+ + 24 UDP  (cytosol)
   Genes: ERR2230150.contigs.RAST.CDS.921

10. Anteisoheptadecanoyl-lipoteichoic acid synthesis n=24 linked glucose substituted (TECA2SAI17)
   Anteisoheptadecanoyllipoteichoic acid (n=24), linked, unsubstituted + 24 UDPglucose <=> Anteisoheptadecanoyllipoteichoic acid (n=24), linked, glucose substituted + 24 H+ + 24 UDP  (cytosol)
   Genes: ERR2230150.contigs.RAST.CDS.921

11. Isotetradecanoyl-lipoteichoic acid synthesis n=24 linked glucose substituted (TECA2SI14)
   Isotetradecanoyllipoteichoic acid (n=24), linked, unsubstituted + 24 UDPglucose <=> 24 H+ + Isotetradecanoyllipoteichoic acid (n=24), linked, glucose substituted + 24 UDP  (cytosol)
   Genes: ERR2230150.contigs.RAST.CDS.921

12. Isopentadecanoyl-lipoteichoic acid synthesis n=24 linked glucose substituted (TECA2SI15)
   Isopentadecanoyllipoteichoic acid (n=24), linked, unsubstituted + 24 UDPglucose <=> 24 H+ + Isopentadecanoyllipoteichoic acid (n=24), linked, glucose substituted + 24 UDP  (cytosol)
   Genes: ERR2230150.contigs.RAST.CDS.921

13. Isohexadecanoyl-lipoteichoic acid synthesis n=24 linked glucose substituted (TECA2SI16)
   Isohexadecanoyllipoteichoic acid (n=24), linked, unsubstituted + 24 UDPglucose <=> 24 H+ + Isohexadecanoyllipoteichoic acid (n=24), linked, glucose substituted + 24 UDP  (cytosol)
   Genes: ERR2230150.contigs.RAST.CDS.921

14. Isoheptadecanoyl-lipoteichoic acid synthesis n=24 linked glucose substituted (TECA2SI17)
   Isoheptadecanoyllipoteichoic acid (n=24), linked, unsubstituted + 24 UDPglucose <=> 24 H+ + Isoheptadecanoyllipoteichoic acid (n=24), linked, glucose substituted + 24 UDP  (cytosol)
   Genes: ERR2230150.contigs.RAST.CDS.921

15. myristoyl-lipoteichoic acid synthesis (n=24), linked, N-acetylglucosamine substituted (TECA5S140), EC 2.7.8.-
   Myristoyllipoteichoic acid (n=24), linked, unsubstituted + 24 UDP-N-acetyl-alpha-D-glucosamine(2-) <=> 24 H+ + Myristoyllipoteichoic acid (n=24), linked, N-acetyl-D-glucosamine + 24 UDP  (cytosol)
   Genes: ERR2230150.contigs.RAST.CDS.2953

16. palmitoyl-lipoteichoic acid synthesis (n=24), linked, N-acetylglucosamine substituted (TECA5S160), EC 2.7.8.-
   Palmitoyllipoteichoic acid (n=24), linked, unsubstituted + 24 UDP-N-acetyl-alpha-D-glucosamine(2-) <=> 24 H+ + Palmitoyllipoteichoic acid (n=24), linked, N-acetyl-D-glucosamine + 24 UDP  (cytosol)
   Genes: ERR2230150.contigs.RAST.CDS.2953

17. stearoyl-lipoteichoic acid synthesis (n=24), linked, N-acetylglucosamine substituted (TECA5S180), EC 2.7.8.-
   Stearoyllipoteichoic acid (n=24), linked, unsubstituted + 24 UDP-N-acetyl-alpha-D-glucosamine(2-) <=> 24 H+ + Stearoyllipoteichoic acid (n=24), linked, N-acetyl-D-glucosamine + 24 UDP  (cytosol)
   Genes: ERR2230150.contigs.RAST.CDS.2953

18. anteisopentadecanoyl-lipoteichoic acid synthesis (n=24), linked, N-acetylglucosamine substituted (TECA5SAI15), EC 2.7.8.-
   Anteisopentadecanoyllipoteichoic acid (n=24), linked, unsubstituted + 24 UDP-N-acetyl-alpha-D-glucosamine(2-) <=> Anteisopentadecanoyllipoteichoic acid (n=24), linked, N-acetyl-D-glucosamine + 24 H+ + 24 UDP  (cytosol)
   Genes: ERR2230150.contigs.RAST.CDS.2953

19. anteisoheptadecanoyl-lipoteichoic acid synthesis (n=24), linked, N-acetylglucosamine substituted (TECA5SAI17), EC 2.7.8.-
   Anteisoheptadecanoyllipoteichoic acid (n=24), linked, unsubstituted + 24 UDP-N-acetyl-alpha-D-glucosamine(2-) <=> Anteisoheptadecanoyllipoteichoic acid (n=24), linked, N-acetyl-D-glucosamine + 24 H+ + 24 UDP  (cytosol)
   Genes: ERR2230150.contigs.RAST.CDS.2953

20. isotetradecanoyl-lipoteichoic acid synthesis (n=24), linked, N-acetylglucosamine substituted (TECA5SI14), EC 2.7.8.-
   Isotetradecanoyllipoteichoic acid (n=24), linked, unsubstituted + 24 UDP-N-acetyl-alpha-D-glucosamine(2-) <=> 24 H+ + Isotetradecanoyllipoteichoic acid (n=24), linked, N-acetyl-D-glucosamine + 24 UDP  (cytosol)
   Genes: ERR2230150.contigs.RAST.CDS.2953

21. isopentadecanoyl-lipoteichoic acid synthesis (n=24), linked, N-acetylglucosamine substituted (TECA5SI15), EC 2.7.8.-
   Isopentadecanoyllipoteichoic acid (n=24), linked, unsubstituted + 24 UDP-N-acetyl-alpha-D-glucosamine(2-) <=> 24 H+ + Isopentadecanoyllipoteichoic acid (n=24), linked, N-acetyl-D-glucosamine + 24 UDP  (cytosol)
   Genes: ERR2230150.contigs.RAST.CDS.2953

22. isohexadecanoyl-lipoteichoic acid synthesis (n=24), linked, N-acetylglucosamine substituted (TECA5SI16), EC 2.7.8.-
   Isohexadecanoyllipoteichoic acid (n=24), linked, unsubstituted + 24 UDP-N-acetyl-alpha-D-glucosamine(2-) <=> 24 H+ + Isohexadecanoyllipoteichoic acid (n=24), linked, N-acetyl-D-glucosamine + 24 UDP  (cytosol)
   Genes: ERR2230150.contigs.RAST.CDS.2953

23. isoheptadecanoyl-lipoteichoic acid synthesis (n=24), linked, N-acetylglucosamine substituted (TECA5SI17), EC 2.7.8.-
   Isoheptadecanoyllipoteichoic acid (n=24), linked, unsubstituted + 24 UDP-N-acetyl-alpha-D-glucosamine(2-) <=> 24 H+ + Isoheptadecanoyllipoteichoic acid (n=24), linked, N-acetyl-D-glucosamine + 24 UDP  (cytosol)
   Genes: ERR2230150.contigs.RAST.CDS.2953

24. teichuronic acid n=45 unlinked GalNAc-GlcA repeated (TEICH45)
   45 UDP-N-acetyl-D-galactosamine(2-) + 45 UDP-D-glucuronate <=> 45 H+ + teichuronic acid (GlcA + GalNac, 45 repeating unit) + 45 UDP + 45 UMP  (cytosol)
   Genes: unknown gene and (ERR2230150.contigs.RAST.CDS.4202 or ERR2230150.contigs.RAST.CDS.410) and unknown genes

25. UDP-N-acetylenolpyruvoylglucosamine reductase (UAPGR), EC 1.1.1.158
   H+ + NADPH + UDP-N-acetyl-3-O-(1-carboxyvinyl)-D-glucosamine => NADP+ + UDP-N-acetylmuramate  (cytosol)
   Genes: ERR2230150.contigs.RAST.CDS.3843

26. UDP-N-acetylmuramoyl-L-alanine synthetase (UAMAS), EC 6.3.2.8
   L-alanine + ATP + UDP-N-acetylmuramate => ADP + H+ + phosphate + UDP-N-acetylmuramoyl-L-alanine  (cytosol)
   Genes: ERR2230150.contigs.RAST.CDS.4260

27. UDP-N-acetylmuramoyl-L-alanyl-D-glutamate synthetase (UAMAGS), EC 6.3.2.9
   ATP + D-Glutamate + UDP-N-acetylmuramoyl-L-alanine => ADP + H+ + phosphate + UDP-N-acetylmuramoyl-L-alanyl-D-glutamate  (cytosol)
   Genes: ERR2230150.contigs.RAST.CDS.285

28. UDP-N-acetylmuramoyl-L-alanyl-D-glutamyl-meso-2,6-diaminopimelate synthetase (UAAGDS), EC 6.3.2.13
   meso-2,6-Diaminoheptanedioate + ATP + UDP-N-acetylmuramoyl-L-alanyl-D-glutamate => ADP + H+ + phosphate + UDP-N-acetylmuramoyl-L-alanyl-D-gamma-glutamyl-meso-2,6-diaminopimelate  (cytosol)
   Genes: ERR2230150.contigs.RAST.CDS.287

29. UDP-N-acetylmuramoyl-L-alanyl-D-glutamyl-meso-2,6-diaminopimeloyl-D-alanyl-D-alanine synthetase (UGMDDS), EC 6.3.2.15
   D-Alanyl-D-alanine + ATP + UDP-N-acetylmuramoyl-L-alanyl-D-gamma-glutamyl-meso-2,6-diaminopimelate => ADP + H+ + phosphate + UDP-N-acetylmuramoyl-L-alanyl-D-glutamyl-meso-2,6-diaminopimeloyl-D-alanyl-D-alanine  (cytosol)

30. phospho-N-acetylmuramoyl-pentapeptide-transferase (meso-2,6-diaminopimelate) (PAPPT3), EC 2.7.8.13
   Undecaprenyl phosphate + UDP-N-acetylmuramoyl-L-alanyl-D-glutamyl-meso-2,6-diaminopimeloyl-D-alanyl-D-alanine => Undecaprenyl-diphospho-N-acetylmuramoyl-L-alanyl-D-glutamyl-meso-2,6-diaminopimeloyl-D-alanyl-D-alanine + UMP  (cytosol)
   Genes: ERR2230150.contigs.RAST.CDS.286

31. UDP-N-acetylglucosamine-N-acetylmuramyl-(pentapeptide)pyrophosphoryl-undecaprenol N-acetylglucosamine transferase (UAGPT3), EC 2.4.1.227
   UDP-N-acetyl-alpha-D-glucosamine(2-) + Undecaprenyl-diphospho-N-acetylmuramoyl-L-alanyl-D-glutamyl-meso-2,6-diaminopimeloyl-D-alanyl-D-alanine => H+ + Undecaprenyl-diphospho-N-acetylmuramoyl-(N-acetylglucosamine)-L-ala-D-glu-meso-2,6-diaminopimeloyl-D-ala-D-ala + UDP  (cytosol)
   Genes: ERR2230150.contigs.RAST.CDS.4261

32. glutamine synthetase (uaagmda) (GLNSP3), EC 6.3.1.2
   ATP + Ammonium + Undecaprenyl-diphospho-N-acetylmuramoyl-(N-acetylglucosamine)-L-ala-D-glu-meso-2,6-diaminopimeloyl-D-ala-D-ala => ADP + H+ + phosphate + Undecaprenyl-diphospho-N-acetylmuramoyl-(N-acetylglucosamine)-L-alanyl-D-glutaminyl-meso-2,6-diaminopimeloyl-D-alanyl-D-alanine  (cytosol)
   Genes: ERR2230150.contigs.RAST.CDS.2752

33. Peptidoglycan subunit synthesis (PEPGLY)
   Peptidoglycan polymer (n-1 subunits) + H+ + Undecaprenyl-diphospho-N-acetylmuramoyl-(N-acetylglucosamine)-L-ala-D-glu-meso-2,6-diaminopimeloyl-D-ala-D-ala => Peptidoglycan polymer (n subunits) + CO2 + Undecaprenyl diphosphate  (cytosol)

34. undecaprenyl-diphosphatase (UDCPDP), EC 3.6.1.27
   H2O + Undecaprenyl diphosphate => H+ + phosphate + Undecaprenyl phosphate  (cytosol)
   Genes: ERR2230150.contigs.RAST.CDS.1518

35. UDP-N-acetylglucosamine:undecaprenylphosphate N-acetylglucosamine -1-phosphate transferase (ACGAMT), EC 2.7.8.33
   UDP-N-acetyl-alpha-D-glucosamine(2-) + Undecaprenyl phosphate => UMP + Undecaprenyl diphospho N-acetyl-glucosamine  (cytosol)
   Genes: ERR2230150.contigs.RAST.CDS.2953

36. phospho-N-acetylmuramoyl-pentapeptide-transferase (gamma-glutamate) (PAPPT2), EC 2.7.8.13
   UDP-N-acetylmuramoyl-L-alanyl-gamma-D-glutamyl-L-lysyl-D-alanyl-D-alanine + Undecaprenyl phosphate => Undecaprenyl-diphospho-N-acetylmuramoyl-L-alanyl-gamma-D-glutamyl-L-lysyl-D-alanyl-D-alanine + UMP  (cytosol)
   Genes: ERR2230150.contigs.RAST.CDS.286

37. UDP-N-acetylglucosamine-N-acetylmuramyl-(pentapeptide)pyrophosphoryl-undecaprenol N-acetylglucosamine transferase (UAGPT2), EC 2.4.1.227
   Undecaprenyl-diphospho-N-acetylmuramoyl-L-alanyl-gamma-D-glutamyl-L-lysyl-D-alanyl-D-alanine + UDP-N-acetyl-alpha-D-glucosamine(2-) => H+ + Undecaprenyl-diphospho-N-acetylmuramoyl-(N-acetylglucosamine)-L-alanyl-gamma-D-glutamyl-L-lysyl-D-alanyl-D-alanine + UDP  (cytosol)
   Genes: ERR2230150.contigs.RAST.CDS.4261

38. glutamine synthetase (uaaGgla) (GLNSP2), EC 6.3.1.2
   ATP + Ammonium + Undecaprenyl-diphospho-N-acetylmuramoyl-(N-acetylglucosamine)-L-alanyl-gamma-D-glutamyl-L-lysyl-D-alanyl-D-alanine => ADP + H+ + phosphate + Undecaprenyl-diphospho-N-acetylmuramoyl-(N-acetylglucosamine)-L-alanyl-D-isoglutaminyl-L-lysyl-D-alanyl-D-alanine  (cytosol)
   Genes: ERR2230150.contigs.RAST.CDS.2752

39. Undecaprenyl diphosphate synthase (UDCPDPS), EC 2.5.1.31
   Farnesyl diphosphate + 8 Isopentenyl diphosphate => 8 Diphosphate + Undecaprenyl diphosphate  (cytosol)
   Genes: ERR2230150.contigs.RAST.CDS.563 or ERR2230150.contigs.RAST.CDS.2668

Genes: ERR2230150.contigs.RAST.CDS.2953, ERR2230150.contigs.RAST.CDS.2752, ERR2230150.contigs.RAST.CDS.286, ERR2230150.contigs.RAST.CDS.2095, ERR2230150.contigs.RAST.CDS.921, ERR2230150.contigs.RAST.CDS.942, ERR2230150.contigs.RAST.CDS.3605, ERR2230150.contigs.RAST.CDS.4205, ERR2230150.contigs.RAST.CDS.4202, ERR2230150.contigs.RAST.CDS.410, ERR2230150.contigs.RAST.CDS.287, ERR2230150.contigs.RAST.CDS.4261, ERR2230150.contigs.RAST.CDS.285, ERR2230150.contigs.RAST.CDS.4260, ERR2230150.contigs.RAST.CDS.3843, ERR2230150.contigs.RAST.CDS.1518, ERR2230150.contigs.RAST.CDS.563, ERR2230150.contigs.RAST.CDS.2668